AGORA2 Escherichia coli MP021017 3: Fatty acid synthesis
Organism: Escherichia coli MP021017 3
133 reactions and 15 genes.

1. 10-methyl-trans-undec-2-enoyl-ACPNAD+ oxidoreductase (A-specific), EC 1.3.1.9
   10-methyl-trans-undec-2-enoyl-ACP + proton + Nicotinamide adenine dinucleotide - reduced -> 10-methyl-undecanoyl-ACP + Nicotinamide adenine dinucleotide  (cytosol)
   Genes: ECMP0210173_RS07900

2. 10-methyl-undecanoyl-ACPmalonyl-[acyl-carrier-protein] C-acyltransferase (decarboxylating), EC 2.3.1.41
   10-methyl-undecanoyl-ACP + proton + Malonyl-[acyl-carrier protein] -> 12-methyl-3-oxo-tridecanoyl-ACP + acyl carrier protein + Carbon dioxide  (cytosol)
   Genes: ECMP0210173_RS06765 and ECMP0210173_RS06745

3. 12-methyl-3-oxo-tridecanoyl-ACPNADP+ oxidoreductase, EC 1.1.1.100
   12-methyl-3-oxo-tridecanoyl-ACP + proton + Nicotinamide adenine dinucleotide phosphate - reduced <-> 12-methyl-3-hydroxy-tridecanoyl-ACP + Nicotinamide adenine dinucleotide phosphate  (cytosol)
   Genes: ECMP0210173_RS24755 or ECMP0210173_RS06755

4. Fatty-acyl-ACP synthase (n-C14:0ACP), reversed
   acyl carrier protein + Carbon dioxide + Water + Myristoyl-ACP (n-C14:0ACP) + 2 Nicotinamide adenine dinucleotide phosphate -> Dodecanoyl-ACP (n-C12:0ACP) + 3 proton + Malonyl-[acyl-carrier protein] + 2 Nicotinamide adenine dinucleotide phosphate - reduced  (cytosol)

5. 3-oxoacyl-[acyl-carrier-protein] synthase (n-C14:0), EC 2.3.1.41
   Dodecanoyl-ACP (n-C12:0ACP) + proton + Malonyl-[acyl-carrier protein] -> 3-Oxotetradecanoyl-[acyl-carrier protein] + acyl carrier protein + Carbon dioxide  (cytosol)
   Genes: (ECMP0210173_RS06745 and ECMP0210173_RS06765) or ECMP0210173_RS13930

6. 3-oxoacyl-[acyl-carrier-protein] reductase (n-C14:0), EC 1.1.1.100
   3-Oxotetradecanoyl-[acyl-carrier protein] + proton + Nicotinamide adenine dinucleotide phosphate - reduced <-> (R)-3-Hydroxytetradecanoyl-[acyl-carrier protein] + Nicotinamide adenine dinucleotide phosphate  (cytosol)
   Genes: ECMP0210173_RS24755 or ECMP0210173_RS06755

7. 3-hydroxyacyl-[acyl-carrier-protein] dehydratase (n-C14:0), EC 4.2.1.59
   (R)-3-Hydroxytetradecanoyl-[acyl-carrier protein] -> Water + trans-Tetradec-2-enoyl-[acyl-carrier protein]  (cytosol)

8. enoyl-[acyl-carrier-protein] reductase (NADH) (n-C14:0), EC 1.3.1.9
   proton + Nicotinamide adenine dinucleotide - reduced + trans-Tetradec-2-enoyl-[acyl-carrier protein] -> Myristoyl-ACP (n-C14:0ACP) + Nicotinamide adenine dinucleotide  (cytosol)
   Genes: ECMP0210173_RS07900

9. 3-oxoacyl-[acyl-carrier-protein] synthase (n-C16:0), EC 2.3.1.41
   proton + Malonyl-[acyl-carrier protein] + Myristoyl-ACP (n-C14:0ACP) -> 3-Oxohexadecanoyl-[acyl-carrier protein] + acyl carrier protein + Carbon dioxide  (cytosol)
   Genes: (ECMP0210173_RS06765 and ECMP0210173_RS06745) or ECMP0210173_RS13930

10. 3-oxoacyl-[acyl-carrier-protein] reductase (n-C16:0), EC 1.1.1.100
   3-Oxohexadecanoyl-[acyl-carrier protein] + proton + Nicotinamide adenine dinucleotide phosphate - reduced <-> R-3-hydroxypalmitoyl-[acyl-carrier protein] + Nicotinamide adenine dinucleotide phosphate  (cytosol)
   Genes: ECMP0210173_RS06755 or ECMP0210173_RS24755

11. 3-hydroxyacyl-[acyl-carrier-protein] dehydratase (n-C16:0), EC 4.2.1.59
   R-3-hydroxypalmitoyl-[acyl-carrier protein] -> Water + trans-Hexadec-2-enoyl-[acyl-carrier protein]  (cytosol)

12. enoyl-[acyl-carrier-protein] reductase (NADH) (n-C16:0), EC 1.3.1.9
   proton + Nicotinamide adenine dinucleotide - reduced + trans-Hexadec-2-enoyl-[acyl-carrier protein] -> Nicotinamide adenine dinucleotide + Palmitoyl-ACP (n-C16:0ACP)  (cytosol)
   Genes: ECMP0210173_RS07900

13. 3-oxoacyl-[acyl-carrier-protein] synthase (n-C18:0), EC 2.3.1.41
   proton + Malonyl-[acyl-carrier protein] + Palmitoyl-ACP (n-C16:0ACP) -> 3-Oxooctadecanoyl-[acyl-carrier protein] + acyl carrier protein + Carbon dioxide  (cytosol)
   Genes: ECMP0210173_RS06745 and ECMP0210173_RS06765

14. 3-oxoacyl-[acyl-carrier-protein] reductase (n-C18:0), EC 1.1.1.100
   3-Oxooctadecanoyl-[acyl-carrier protein] + proton + Nicotinamide adenine dinucleotide phosphate - reduced <-> (R)-3-Hydroxyoctadecanoyl-[acyl-carrier protein] + Nicotinamide adenine dinucleotide phosphate  (cytosol)
   Genes: ECMP0210173_RS06755 or ECMP0210173_RS24755

15. 3-hydroxyacyl-[acyl-carrier-protein] dehydratase (n-C18:0), EC 4.2.1.59
   (R)-3-Hydroxyoctadecanoyl-[acyl-carrier protein] -> Water + trans-octadec-2-enoyl-[acyl-carrier protein]  (cytosol)

16. enoyl-[acyl-carrier-protein] reductase (NADH) (n-C18:0), EC 1.3.1.9
   proton + Nicotinamide adenine dinucleotide - reduced + trans-octadec-2-enoyl-[acyl-carrier protein] -> Nicotinamide adenine dinucleotide + Octadecanoyl-ACP (n-C18:0ACP)  (cytosol)
   Genes: ECMP0210173_RS07900

17. 3-oxoacyl-[acyl-carrier-protein] synthase (n-C10:0), EC 2.3.1.41
   proton + Malonyl-[acyl-carrier protein] + Octanoyl-ACP (n-C8:0ACP) -> 3-Oxodecanoyl-[acyl-carrier protein] + acyl carrier protein + Carbon dioxide  (cytosol)
   Genes: (ECMP0210173_RS06745 and ECMP0210173_RS06765) or ECMP0210173_RS13930

18. 3-oxoacyl-[acyl-carrier-protein] reductase (n-C10:0), EC 1.1.1.100
   3-Oxodecanoyl-[acyl-carrier protein] + proton + Nicotinamide adenine dinucleotide phosphate - reduced <-> (R)-3-Hydroxydecanoyl-[acyl-carrier protein] + Nicotinamide adenine dinucleotide phosphate  (cytosol)
   Genes: ECMP0210173_RS24755 or ECMP0210173_RS06755

19. 3-hydroxyacyl-[acyl-carrier-protein] dehydratase (n-C10:0), EC 4.2.1.59
   (R)-3-Hydroxydecanoyl-[acyl-carrier protein] -> Water + trans-Dec-2-enoyl-[acyl-carrier protein]  (cytosol)

20. enoyl-[acyl-carrier-protein] reductase (NADH) (n-C10:0), EC 1.3.1.9
   proton + Nicotinamide adenine dinucleotide - reduced + trans-Dec-2-enoyl-[acyl-carrier protein] -> Decanoyl-ACP (n-C10:0ACP) + Nicotinamide adenine dinucleotide  (cytosol)
   Genes: ECMP0210173_RS07900

21. 3-oxoacyl-[acyl-carrier-protein] synthase (n-C12:0), EC 2.3.1.41
   Decanoyl-ACP (n-C10:0ACP) + proton + Malonyl-[acyl-carrier protein] -> 3-Oxododecanoyl-[acyl-carrier protein] + acyl carrier protein + Carbon dioxide  (cytosol)
   Genes: (ECMP0210173_RS06765 and ECMP0210173_RS06745) or ECMP0210173_RS13930

22. 3-oxoacyl-[acyl-carrier-protein] reductase (n-C12:0), EC 1.1.1.100
   3-Oxododecanoyl-[acyl-carrier protein] + proton + Nicotinamide adenine dinucleotide phosphate - reduced <-> (R)-3-Hydroxydodecanoyl-[acyl-carrier protein] + Nicotinamide adenine dinucleotide phosphate  (cytosol)
   Genes: ECMP0210173_RS24755 or ECMP0210173_RS06755

23. 3-hydroxyacyl-[acyl-carrier-protein] dehydratase (n-C12:0), EC 4.2.1.59
   (R)-3-Hydroxydodecanoyl-[acyl-carrier protein] -> Water + trans-Dodec-2-enoyl-[acyl-carrier protein]  (cytosol)

24. enoyl-[acyl-carrier-protein] reductase (NADH) (n-C12:0), EC 1.3.1.9
   proton + Nicotinamide adenine dinucleotide - reduced + trans-Dodec-2-enoyl-[acyl-carrier protein] -> Dodecanoyl-ACP (n-C12:0ACP) + Nicotinamide adenine dinucleotide  (cytosol)
   Genes: ECMP0210173_RS07900

25. 10-methyl-dodecanoyl-ACPmalonyl-[acyl-carrier-protein] C-acyltransferase (decarboxylating), EC 2.3.1.41
   10-methyl-dodecanoyl-ACP + proton + Malonyl-[acyl-carrier protein] -> 12-methyl-3-oxo-tetra-decanoyl-ACP + acyl carrier protein + Carbon dioxide  (cytosol)
   Genes: ECMP0210173_RS06765 and ECMP0210173_RS06745

26. 12-methyl-3-oxo-tetra-decanoyl-ACPNADP+ oxidoreductase, EC 1.1.1.100
   12-methyl-3-oxo-tetra-decanoyl-ACP + proton + Nicotinamide adenine dinucleotide phosphate - reduced <-> 12-methyl-3-hydroxy-tetra-decanoyl-ACP + Nicotinamide adenine dinucleotide phosphate  (cytosol)
   Genes: ECMP0210173_RS06755 or ECMP0210173_RS24755

27. 12-methyl-3-hydroxy-tetra-decanoyl-ACP hydro-lyase, EC 4.2.1.59
   12-methyl-3-hydroxy-tetra-decanoyl-ACP -> 12-methyl-trans-tetra-dec-2-enoyl-ACP + Water  (cytosol)

28. 12-methyl-trans-tetra-dec-2-enoyl-ACPNAD+ oxidoreductase (A-specific), EC 1.3.1.9
   12-methyl-trans-tetra-dec-2-enoyl-ACP + proton + Nicotinamide adenine dinucleotide - reduced -> 12-methyl-tetra-decanoyl-ACP + Nicotinamide adenine dinucleotide  (cytosol)
   Genes: ECMP0210173_RS07900

29. 12-methyl-tetra-decanoyl-ACPmalonyl-[acyl-carrier-protein] C-acyltransferase (decarboxylating), EC 2.3.1.41
   12-methyl-tetra-decanoyl-ACP + proton + Malonyl-[acyl-carrier protein] -> 14-methyl-3-oxo-hexa-decanoyl-ACP + acyl carrier protein + Carbon dioxide  (cytosol)
   Genes: ECMP0210173_RS06765 and ECMP0210173_RS06745

30. 14-methyl-3-oxo-hexa-decanoyl-ACPNADP+ oxidoreductase, EC 1.1.1.100
   14-methyl-3-oxo-hexa-decanoyl-ACP + proton + Nicotinamide adenine dinucleotide phosphate - reduced <-> 14-methyl-3-hydroxy-hexa-decanoyl-ACP + Nicotinamide adenine dinucleotide phosphate  (cytosol)
   Genes: ECMP0210173_RS24755 or ECMP0210173_RS06755

31. 14-methyl-3-hydroxy-hexa-decanoyl-ACP hydro-lyase, EC 4.2.1.59
   14-methyl-3-hydroxy-hexa-decanoyl-ACP -> 14-methyl-trans-hexa-dec-2-enoyl-ACP + Water  (cytosol)

32. 14-methyl-trans-hexa-dec-2-enoyl-ACPNAD+ oxidoreductase (A-specific), EC 1.3.1.9
   14-methyl-trans-hexa-dec-2-enoyl-ACP + proton + Nicotinamide adenine dinucleotide - reduced -> 14-methyl-hexa-decanoyl-ACP + Nicotinamide adenine dinucleotide  (cytosol)
   Genes: ECMP0210173_RS07900

33. 11-methyl-dodecanoyl-ACPmalonyl-[acyl-carrier-protein] C-acyltransferase (decarboxylating), EC 2.3.1.41
   11-methyl-dodecanoyl-ACP + proton + Malonyl-[acyl-carrier protein] -> 13-methyl-3-oxo-tetra-decanoyl-ACP + acyl carrier protein + Carbon dioxide  (cytosol)
   Genes: ECMP0210173_RS06765 and ECMP0210173_RS06745

34. 13-methyl-3-oxo-tetra-decanoyl-ACPNADP+ oxidoreductase, EC 1.1.1.100
   13-methyl-3-oxo-tetra-decanoyl-ACP + proton + Nicotinamide adenine dinucleotide phosphate - reduced <-> 13-methyl-3-hydroxy-tetra-decanoyl-ACP + Nicotinamide adenine dinucleotide phosphate  (cytosol)
   Genes: ECMP0210173_RS06755 or ECMP0210173_RS24755

35. 13-methyl-3-hydroxy-tetra-decanoyl-ACP hydro-lyase, EC 4.2.1.59
   13-methyl-3-hydroxy-tetra-decanoyl-ACP -> 13-methyl-trans-tetra-dec-2-enoyl-ACP + Water  (cytosol)

36. 13-methyl-trans-tetra-dec-2-enoyl-ACPNAD+ oxidoreductase (A-specific), EC 1.3.1.9
   13-methyl-trans-tetra-dec-2-enoyl-ACP + proton + Nicotinamide adenine dinucleotide - reduced -> 13-methyl-tetra-decanoyl-ACP + Nicotinamide adenine dinucleotide  (cytosol)
   Genes: ECMP0210173_RS07900

37. 13-methyl-tetra-decanoyl-ACPmalonyl-[acyl-carrier-protein] C-acyltransferase (decarboxylating), EC 2.3.1.41
   13-methyl-tetra-decanoyl-ACP + proton + Malonyl-[acyl-carrier protein] -> 15-methyl-3-oxo-hexa-decanoyl-ACP + acyl carrier protein + Carbon dioxide  (cytosol)
   Genes: ECMP0210173_RS06765 and ECMP0210173_RS06745

38. 15-methyl-3-oxo-hexa-decanoyl-ACPNADP+ oxidoreductase, EC 1.1.1.100
   15-methyl-3-oxo-hexa-decanoyl-ACP + proton + Nicotinamide adenine dinucleotide phosphate - reduced <-> 15-methyl-3-hydroxy-hexa-decanoyl-ACP + Nicotinamide adenine dinucleotide phosphate  (cytosol)
   Genes: ECMP0210173_RS24755 or ECMP0210173_RS06755

39. 15-methyl-3-hydroxy-hexa-decanoyl-ACP hydro-lyase, EC 4.2.1.59
   15-methyl-3-hydroxy-hexa-decanoyl-ACP -> 15-methyl-trans-hexa-dec-2-enoyl-ACP + Water  (cytosol)

40. 15-methyl-trans-hexa-dec-2-enoyl-ACPNAD+ oxidoreductase (A-specific), EC 1.3.1.9
   15-methyl-trans-hexa-dec-2-enoyl-ACP + proton + Nicotinamide adenine dinucleotide - reduced -> 15-methyl-hexa-decanoyl-ACP + Nicotinamide adenine dinucleotide  (cytosol)
   Genes: ECMP0210173_RS07900

41. 12-methyl-tridecanoyl-ACPmalonyl-[acyl-carrier-protein] C-acyltransferase (decarboxylating), EC 2.3.1.41
   12-methyl-tridecanoyl-ACP + proton + Malonyl-[acyl-carrier protein] -> 14-methyl-3-oxo-pentadecanoyl-ACP + acyl carrier protein + Carbon dioxide  (cytosol)
   Genes: ECMP0210173_RS06745 and ECMP0210173_RS06765

42. 14-methyl-3-oxo-pentadecanoyl-ACPNADP+ oxidoreductase, EC 1.1.1.100
   14-methyl-3-oxo-pentadecanoyl-ACP + proton + Nicotinamide adenine dinucleotide phosphate - reduced <-> 14-methyl-3-hydroxy-pentadecanoyl-ACP + Nicotinamide adenine dinucleotide phosphate  (cytosol)
   Genes: ECMP0210173_RS06755 or ECMP0210173_RS24755

43. 2-methylpropionyl-ACPmalonyl-[acyl-carrier-protein] C-acyltransferase (decarboxylating), EC 2.3.1.41
   2-methylpropionyl-ACP,isobutyryl-ACP + proton + Malonyl-[acyl-carrier protein] -> 4-methyl-3-oxo-pentanoyl-ACP + acyl carrier protein + Carbon dioxide  (cytosol)
   Genes: ECMP0210173_RS06745 and ECMP0210173_RS06765

44. 4-methyl-3-oxo-pentanoyl-ACPNADP+ oxidoreductase, EC 1.1.1.100
   4-methyl-3-oxo-pentanoyl-ACP + proton + Nicotinamide adenine dinucleotide phosphate - reduced <-> 4-methyl-3-hydroxy-pentanoyl-ACP + Nicotinamide adenine dinucleotide phosphate  (cytosol)
   Genes: ECMP0210173_RS24755 or ECMP0210173_RS06755

45. 3-methylbutanoyl-ACPmalonyl-[acyl-carrier-protein] C-acyltransferase (decarboxylating), EC 2.3.1.41
   3-methylbutanoyl-ACP,isovaleryl-ACP + proton + Malonyl-[acyl-carrier protein] -> 5-methyl-3-oxo-hexanoyl-ACP + acyl carrier protein + Carbon dioxide  (cytosol)
   Genes: ECMP0210173_RS06745 and ECMP0210173_RS06765

46. 5-methyl-3-oxo-hexanoyl-ACPNADP+ oxidoreductase, EC 1.1.1.100
   5-methyl-3-oxo-hexanoyl-ACP + proton + Nicotinamide adenine dinucleotide phosphate - reduced <-> 5-methyl-3-hydroxy-hexanoyl-ACP + Nicotinamide adenine dinucleotide phosphate  (cytosol)
   Genes: ECMP0210173_RS06755 or ECMP0210173_RS24755

47. 5-methyl-3-hydroxy-hexanoyl-ACP hydro-lyase, EC 4.2.1.59
   5-methyl-3-hydroxy-hexanoyl-ACP -> 5-methyl-trans-hex-2-enoyl-ACP + Water  (cytosol)

48. 5-methyl-trans-hex-2-enoyl-ACPNAD+ oxidoreductase (A-specific), EC 1.3.1.9
   5-methyl-trans-hex-2-enoyl-ACP + proton + Nicotinamide adenine dinucleotide - reduced -> 5-methyl-hexanoyl-ACP + Nicotinamide adenine dinucleotide  (cytosol)
   Genes: ECMP0210173_RS07900

49. 5-methyl-hexanoyl-ACPmalonyl-[acyl-carrier-protein] C-acyltransferase (decarboxylating), EC 2.3.1.41
   5-methyl-hexanoyl-ACP + proton + Malonyl-[acyl-carrier protein] -> 7-methyl-3-oxo-octanoyl-ACP + acyl carrier protein + Carbon dioxide  (cytosol)
   Genes: ECMP0210173_RS06765 and ECMP0210173_RS06745

50. 7-methyl-3-oxo-octanoyl-ACPNADP+ oxidoreductase, EC 1.1.1.100
   7-methyl-3-oxo-octanoyl-ACP + proton + Nicotinamide adenine dinucleotide phosphate - reduced <-> 7-methyl-3-hydroxy-octanoyl-ACP + Nicotinamide adenine dinucleotide phosphate  (cytosol)
   Genes: ECMP0210173_RS06755 or ECMP0210173_RS24755

51. 7-methyl-3-hydroxy-octanoyl-ACP hydro-lyase, EC 4.2.1.59
   7-methyl-3-hydroxy-octanoyl-ACP -> 7-methyl-trans-oct-2-enoyl-ACP + Water  (cytosol)

52. 7-methyl-trans-oct-2-enoyl-ACPNAD+ oxidoreductase (A-specific), EC 1.3.1.9
   7-methyl-trans-oct-2-enoyl-ACP + proton + Nicotinamide adenine dinucleotide - reduced -> 7-methyl-octanoyl-ACP + Nicotinamide adenine dinucleotide  (cytosol)
   Genes: ECMP0210173_RS07900

53. 7-methyl-octanoyl-ACPmalonyl-[acyl-carrier-protein] C-acyltransferase (decarboxylating), EC 2.3.1.41
   7-methyl-octanoyl-ACP + proton + Malonyl-[acyl-carrier protein] -> 9-methyl-3-oxo-decanoyl-ACP + acyl carrier protein + Carbon dioxide  (cytosol)
   Genes: ECMP0210173_RS06745 and ECMP0210173_RS06765

54. 9-methyl-3-oxo-decanoyl-ACPNADP+ oxidoreductase, EC 1.1.1.100
   9-methyl-3-oxo-decanoyl-ACP + proton + Nicotinamide adenine dinucleotide phosphate - reduced <-> 9-methyl-3-hydroxy-decanoyl-ACP + Nicotinamide adenine dinucleotide phosphate  (cytosol)
   Genes: ECMP0210173_RS06755 or ECMP0210173_RS24755

55. 9-methyl-3-hydroxy-decanoyl-ACP hydro-lyase, EC 4.2.1.59
   9-methyl-3-hydroxy-decanoyl-ACP -> 9-methyl-trans-dec-2-enoyl-ACP + Water  (cytosol)

56. 9-methyl-trans-dec-2-enoyl-ACPNAD+ oxidoreductase (A-specific), EC 1.3.1.9
   9-methyl-trans-dec-2-enoyl-ACP + proton + Nicotinamide adenine dinucleotide - reduced -> 9-methyl-decanoyl-ACP + Nicotinamide adenine dinucleotide  (cytosol)
   Genes: ECMP0210173_RS07900

57. 9-methyl-decanoyl-ACPmalonyl-[acyl-carrier-protein] C-acyltransferase (decarboxylating), EC 2.3.1.41
   9-methyl-decanoyl-ACP + proton + Malonyl-[acyl-carrier protein] -> 11-methyl-3-oxo-dodecanoyl-ACP + acyl carrier protein + Carbon dioxide  (cytosol)
   Genes: ECMP0210173_RS06745 and ECMP0210173_RS06765

58. 11-methyl-3-oxo-dodecanoyl-ACPNADP+ oxidoreductase, EC 1.1.1.100
   11-methyl-3-oxo-dodecanoyl-ACP + proton + Nicotinamide adenine dinucleotide phosphate - reduced <-> 11-methyl-3-hydroxy-dodecanoyl-ACP + Nicotinamide adenine dinucleotide phosphate  (cytosol)
   Genes: ECMP0210173_RS06755 or ECMP0210173_RS24755

59. 11-methyl-3-hydroxy-dodecanoyl-ACP hydro-lyase, EC 4.2.1.59
   11-methyl-3-hydroxy-dodecanoyl-ACP -> 11-methyl-trans-dodec-2-enoyl-ACP + Water  (cytosol)

60. 11-methyl-trans-dodec-2-enoyl-ACPNAD+ oxidoreductase (A-specific), EC 1.3.1.9
   11-methyl-trans-dodec-2-enoyl-ACP + proton + Nicotinamide adenine dinucleotide - reduced -> 11-methyl-dodecanoyl-ACP + Nicotinamide adenine dinucleotide  (cytosol)
   Genes: ECMP0210173_RS07900

61. 4-methyl-3-oxo-hexanoyl-ACPmalonyl-[acyl-carrier-protein] C-acyltransferase (decarboxylating), EC 2.3.1.41
   2-methylbutanoyl-ACP,2-methylbutyryl-ACP + proton + Malonyl-[acyl-carrier protein] -> 4-methyl-3-oxo-hexanoyl-ACP + acyl carrier protein + Carbon dioxide  (cytosol)
   Genes: ECMP0210173_RS06765 and ECMP0210173_RS06745

62. 4-methyl-3-oxo-hexanoyl-ACPNADP+ oxidoreductase, EC 1.1.1.100
   4-methyl-3-oxo-hexanoyl-ACP + proton + Nicotinamide adenine dinucleotide phosphate - reduced <-> 4-methyl-3-hydroxy-hexanoyl-ACP + Nicotinamide adenine dinucleotide phosphate  (cytosol)
   Genes: ECMP0210173_RS06755 or ECMP0210173_RS24755

63. 4-methyl-3-hydroxy-hexanoyl-ACP hydro-lyase, EC 4.2.1.59
   4-methyl-3-hydroxy-hexanoyl-ACP -> 4-methyl-trans-hex-2-enoyl-ACP + Water  (cytosol)

64. 4-methyl-trans-hex-2-enoyl-ACPNAD+ oxidoreductase (A-specific), EC 1.3.1.9
   4-methyl-trans-hex-2-enoyl-ACP + proton + Nicotinamide adenine dinucleotide - reduced -> 4-methyl-hexanoyl-ACP + Nicotinamide adenine dinucleotide  (cytosol)
   Genes: ECMP0210173_RS07900

65. 4-methyl-hexanoyl-ACPmalonyl-[acyl-carrier-protein] C-acyltransferase (decarboxylating), EC 2.3.1.41
   4-methyl-hexanoyl-ACP + proton + Malonyl-[acyl-carrier protein] -> 6-methyl-3-oxo-octanoyl-ACP + acyl carrier protein + Carbon dioxide  (cytosol)
   Genes: ECMP0210173_RS06745 and ECMP0210173_RS06765

66. 6-methyl-3-oxo-octanoyl-ACPNADP+ oxidoreductase, EC 1.1.1.100
   6-methyl-3-oxo-octanoyl-ACP + proton + Nicotinamide adenine dinucleotide phosphate - reduced <-> 6-methyl-3-hydroxy-octanoyl-ACP + Nicotinamide adenine dinucleotide phosphate  (cytosol)
   Genes: ECMP0210173_RS06755 or ECMP0210173_RS24755

67. 6-methyl-3-hydroxy-octanoyl-ACP hydro-lyase, EC 4.2.1.59
   6-methyl-3-hydroxy-octanoyl-ACP -> 6-methyl-trans-oct-2-enoyl-ACP + Water  (cytosol)

68. 6-methyl-trans-oct-2-enoyl-ACPNAD+ oxidoreductase (A-specific), EC 1.3.1.9
   6-methyl-trans-oct-2-enoyl-ACP + proton + Nicotinamide adenine dinucleotide - reduced -> 6-methyl-octanoyl-ACP + Nicotinamide adenine dinucleotide  (cytosol)
   Genes: ECMP0210173_RS07900

69. 6-methyl-octanoyl-ACPmalonyl-[acyl-carrier-protein] C-acyltransferase (decarboxylating), EC 2.3.1.41
   6-methyl-octanoyl-ACP + proton + Malonyl-[acyl-carrier protein] -> 8-methyl-3-oxo-decanoyl-ACP + acyl carrier protein + Carbon dioxide  (cytosol)
   Genes: ECMP0210173_RS06765 and ECMP0210173_RS06745

70. 8-methyl-3-oxo-decanoyl-ACPNADP+ oxidoreductase, EC 1.1.1.100
   8-methyl-3-oxo-decanoyl-ACP + proton + Nicotinamide adenine dinucleotide phosphate - reduced <-> 8-methyl-3-hydroxy-decanoyl-ACP + Nicotinamide adenine dinucleotide phosphate  (cytosol)
   Genes: ECMP0210173_RS24755 or ECMP0210173_RS06755

71. 8-methyl-3-hydroxy-decanoyl-ACP hydro-lyase, EC 4.2.1.59
   8-methyl-3-hydroxy-decanoyl-ACP -> 8-methyl-trans-dec-2-enoyl-ACP + Water  (cytosol)

72. 8-methyl-trans-dec-2-enoyl-ACPNAD+ oxidoreductase (A-specific), EC 1.3.1.9
   8-methyl-trans-dec-2-enoyl-ACP + proton + Nicotinamide adenine dinucleotide - reduced -> 8-methyl-decanoyl-ACP + Nicotinamide adenine dinucleotide  (cytosol)
   Genes: ECMP0210173_RS07900

73. 8-methyl-decanoyl-ACPmalonyl-[acyl-carrier-protein] C-acyltransferase (decarboxylating), EC 2.3.1.41
   8-methyl-decanoyl-ACP + proton + Malonyl-[acyl-carrier protein] -> 10-methyl-3-oxo-dodecanoyl-ACP + acyl carrier protein + Carbon dioxide  (cytosol)
   Genes: ECMP0210173_RS06765 and ECMP0210173_RS06745

74. 10-methyl-3-oxo-dodecanoyl-ACPNADP+ oxidoreductase, EC 1.1.1.100
   10-methyl-3-oxo-dodecanoyl-ACP + proton + Nicotinamide adenine dinucleotide phosphate - reduced <-> 10-methyl-3-hydroxy-dodecanoyl-ACP + Nicotinamide adenine dinucleotide phosphate  (cytosol)
   Genes: ECMP0210173_RS24755 or ECMP0210173_RS06755

75. 10-methyl-3-hydroxy-dodecanoyl-ACP hydro-lyase, EC 4.2.1.59
   10-methyl-3-hydroxy-dodecanoyl-ACP -> 10-methyl-trans-dodec-2-enoyl-ACP + Water  (cytosol)

76. 10-methyl-trans-dodec-2-enoyl-ACPNAD+ oxidoreductase (A-specific), EC 1.3.1.9
   10-methyl-trans-dodec-2-enoyl-ACP + proton + Nicotinamide adenine dinucleotide - reduced -> 10-methyl-dodecanoyl-ACP + Nicotinamide adenine dinucleotide  (cytosol)
   Genes: ECMP0210173_RS07900

77. 4-methyl-pentanoyl-ACPmalonyl-[acyl-carrier-protein] C-acyltransferase (decarboxylating), EC 2.3.1.41
   4-methyl-pentanoyl-ACP + proton + Malonyl-[acyl-carrier protein] -> 6-methyl-3-oxo-heptanoyl-ACP + acyl carrier protein + Carbon dioxide  (cytosol)
   Genes: ECMP0210173_RS06765 and ECMP0210173_RS06745

78. 6-methyl-3-oxo-heptanoyl-ACPNADP+ oxidoreductase, EC 1.1.1.100
   6-methyl-3-oxo-heptanoyl-ACP + proton + Nicotinamide adenine dinucleotide phosphate - reduced <-> 6-methyl-3-hydroxy-heptanoyl-ACP + Nicotinamide adenine dinucleotide phosphate  (cytosol)
   Genes: ECMP0210173_RS06755 or ECMP0210173_RS24755

79. 3-oxoacyl-[acyl-carrier-protein] synthase (n-C6:0), EC 2.3.1.41
   Butyryl-ACP (n-C4:0ACP) + proton + Malonyl-[acyl-carrier protein] -> 3-Oxohexanoyl-[acyl-carrier protein] + acyl carrier protein + Carbon dioxide  (cytosol)
   Genes: (ECMP0210173_RS06745 and ECMP0210173_RS06765) or ECMP0210173_RS13930

80. 3-oxoacyl-[acyl-carrier-protein] reductase (n-C6:0), EC 1.1.1.100
   3-Oxohexanoyl-[acyl-carrier protein] + proton + Nicotinamide adenine dinucleotide phosphate - reduced <-> (R)-3-Hydroxyhexanoyl-[acyl-carrier protein] + Nicotinamide adenine dinucleotide phosphate  (cytosol)
   Genes: ECMP0210173_RS06755 or ECMP0210173_RS24755

81. 3-hydroxyacyl-[acyl-carrier-protein] dehydratase (n-C6:0), EC 4.2.1.59
   (R)-3-Hydroxyhexanoyl-[acyl-carrier protein] -> Water + trans-Hex-2-enoyl-[acyl-carrier protein]  (cytosol)

82. enoyl-[acyl-carrier-protein] reductase (NADH) (n-C6:0), EC 1.3.1.9
   proton + Nicotinamide adenine dinucleotide - reduced + trans-Hex-2-enoyl-[acyl-carrier protein] -> Hexanoyl-ACP (n-C6:0ACP) + Nicotinamide adenine dinucleotide  (cytosol)
   Genes: ECMP0210173_RS07900

83. 3-oxoacyl-[acyl-carrier-protein] synthase (n-C8:0), EC 2.3.1.41
   proton + Hexanoyl-ACP (n-C6:0ACP) + Malonyl-[acyl-carrier protein] -> 3-Oxooctanoyl-[acyl-carrier protein] + acyl carrier protein + Carbon dioxide  (cytosol)
   Genes: (ECMP0210173_RS06745 and ECMP0210173_RS06765) or ECMP0210173_RS13930

84. 3-oxoacyl-[acyl-carrier-protein] reductase (n-C8:0), EC 1.1.1.100
   3-Oxooctanoyl-[acyl-carrier protein] + proton + Nicotinamide adenine dinucleotide phosphate - reduced <-> (R)-3-Hydroxyoctanoyl-[acyl-carrier protein] + Nicotinamide adenine dinucleotide phosphate  (cytosol)
   Genes: ECMP0210173_RS06755 or ECMP0210173_RS24755

85. 3-hydroxyacyl-[acyl-carrier-protein] dehydratase (n-C8:0), EC 4.2.1.59
   (R)-3-Hydroxyoctanoyl-[acyl-carrier protein] -> Water + trans-Oct-2-enoyl-[acyl-carrier protein]  (cytosol)

86. enoyl-[acyl-carrier-protein] reductase (NADH) (n-C8:0), EC 1.3.1.9
   proton + Nicotinamide adenine dinucleotide - reduced + trans-Oct-2-enoyl-[acyl-carrier protein] -> Nicotinamide adenine dinucleotide + Octanoyl-ACP (n-C8:0ACP)  (cytosol)
   Genes: ECMP0210173_RS07900

87. 6-methyl-heptanoyl-ACPmalonyl-[acyl-carrier-protein] C-acyltransferase (decarboxylating), EC 2.3.1.41
   6-methyl-heptanoyl-ACP + proton + Malonyl-[acyl-carrier protein] -> 8-methyl-3-oxo-nonanoyl-ACP + acyl carrier protein + Carbon dioxide  (cytosol)
   Genes: ECMP0210173_RS06765 and ECMP0210173_RS06745

88. 8-methyl-3-oxo-nonanoyl-ACPNADP+ oxidoreductase, EC 1.1.1.100
   8-methyl-3-oxo-nonanoyl-ACP + proton + Nicotinamide adenine dinucleotide phosphate - reduced <-> 8-methyl-3-hydroxy-nonanoyl-ACP + Nicotinamide adenine dinucleotide phosphate  (cytosol)
   Genes: ECMP0210173_RS24755 or ECMP0210173_RS06755

89. 8-methyl-nonanoyl-ACPmalonyl-[acyl-carrier-protein] C-acyltransferase (decarboxylating), EC 2.3.1.41
   8-methyl-nonanoyl-ACP + proton + Malonyl-[acyl-carrier protein] -> 10-methyl-3-oxo-undecanoyl-ACP + acyl carrier protein + Carbon dioxide  (cytosol)
   Genes: ECMP0210173_RS06745 and ECMP0210173_RS06765

90. 10-methyl-3-oxo-undecanoyl-ACPNADP+ oxidoreductase, EC 1.1.1.100
   10-methyl-3-oxo-undecanoyl-ACP + proton + Nicotinamide adenine dinucleotide phosphate - reduced <-> 10-methyl-3-hydroxy-undecanoyl-ACP + Nicotinamide adenine dinucleotide phosphate  (cytosol)
   Genes: ECMP0210173_RS06755 or ECMP0210173_RS24755

91. beta-ketoacyl-ACP synthase, EC 2.3.1.41
   Acetyl-ACP + proton + Malonyl-[acyl-carrier protein] -> acyl carrier protein + Acetoacetyl-ACP + Carbon dioxide  (cytosol)
   Genes: (ECMP0210173_RS06765 and ECMP0210173_RS06745) or ECMP0210173_RS13930

92. 3-oxoacyl-[acyl-carrier-protein] reductase (n-C4:0), EC 1.1.1.100
   Acetoacetyl-ACP + proton + Nicotinamide adenine dinucleotide phosphate - reduced <-> (3R)-3-Hydroxyacyl-[acyl-carrier protein] + Nicotinamide adenine dinucleotide phosphate  (cytosol)
   Genes: ECMP0210173_RS06755 or ECMP0210173_RS24755

93. 3-hydroxyacyl-[acyl-carrier-protein] dehydratase (n-C4:0), EC 4.2.1.59
   (3R)-3-Hydroxyacyl-[acyl-carrier protein] -> But-2-enoyl-[acyl-carrier protein] + Water  (cytosol)

94. enoyl-[acyl-carrier-protein] reductase (NADH) (n-C4:0), EC 1.3.1.9
   But-2-enoyl-[acyl-carrier protein] + proton + Nicotinamide adenine dinucleotide - reduced -> Butyryl-ACP (n-C4:0ACP) + Nicotinamide adenine dinucleotide  (cytosol)
   Genes: ECMP0210173_RS07900

95. 12-methyl-trans-tridec-2-enoyl-ACPNAD+ oxidoreductase (A-specific), EC 1.3.1.9
   12-methyl-trans-tridec-2-enoyl-ACP + proton + Nicotinamide adenine dinucleotide - reduced -> 12-methyl-tridecanoyl-ACP + Nicotinamide adenine dinucleotide  (cytosol)
   Genes: ECMP0210173_RS07900

96. 14-methyl-trans-pentadec-2-enoyl-ACPNAD+ oxidoreductase (A-specific), EC 1.3.1.9
   14-methyl-trans-pentadec-2-enoyl-ACP + proton + Nicotinamide adenine dinucleotide - reduced -> 14-methyl-pentadecanoyl-ACP + Nicotinamide adenine dinucleotide  (cytosol)
   Genes: ECMP0210173_RS07900

97. 4-methyl-trans-pent-2-enoyl-ACPNAD+ oxidoreductase (A-specific), EC 1.3.1.9
   4-methyl-trans-pent-2-enoyl-ACP + proton + Nicotinamide adenine dinucleotide - reduced -> 4-methyl-pentanoyl-ACP + Nicotinamide adenine dinucleotide  (cytosol)
   Genes: ECMP0210173_RS07900

98. 6-methyl-trans-hept-2-enoyl-ACPNAD+ oxidoreductase (A-specific), EC 1.3.1.9
   6-methyl-trans-hept-2-enoyl-ACP + proton + Nicotinamide adenine dinucleotide - reduced -> 6-methyl-heptanoyl-ACP + Nicotinamide adenine dinucleotide  (cytosol)
   Genes: ECMP0210173_RS07900

99. 8-methyl-trans-non-2-enoyl-ACPNAD+ oxidoreductase (A-specific), EC 1.3.1.9
   8-methyl-trans-non-2-enoyl-ACP + proton + Nicotinamide adenine dinucleotide - reduced -> 8-methyl-nonanoyl-ACP + Nicotinamide adenine dinucleotide  (cytosol)
   Genes: ECMP0210173_RS07900

100. 3-hydroxyacyl-CoA dehydratase (3-hydroxyisobutyryl-CoA), EC 4.2.1.17
   2-Methylprop-2-enoyl-CoA + Water -> (S)-3-Hydroxyisobutyryl-CoA  (cytosol)
   Genes: ECMP0210173_RS22865 or ECMP0210173_RS14025

101. 3-hydroxyacyl-CoA ((R)-3-hydroxybutanoyl-CoA), EC 4.2.1.55
   (R)-3-hydroxybutanoyl-CoA(4-) <-> crotonoyl-CoA(4-) + Water  (cytosol)
   Genes: ECMP0210173_RS24745

102. 3-hydroxyacyl-CoA dehydratase (3-hydroxybutanoyl-CoA), EC 4.2.1.17
   (S)-3-hydroxybutanoyl-CoA(4-) <-> crotonoyl-CoA(4-) + Water  (cytosol)
   Genes: ECMP0210173_RS22865 or ECMP0210173_RS14025

103. 2-Methylprop-2-enoyl-CoA (2-Methylbut-2-enoyl-CoA), EC 4.2.1.17
   2-methylcrotonoyl-CoA(4-) + Water <-> (2S,3S)-3-hydroxy-2-methylbutanoyl-CoA(4-)  (cytosol)
   Genes: ECMP0210173_RS14025 or ECMP0210173_RS22865

104. 3-hydroxyacyl-CoA dehydrogenase (2-Methylacetoacetyl-CoA), EC 1.1.1.35
   (2S,3S)-3-hydroxy-2-methylbutanoyl-CoA(4-) + Nicotinamide adenine dinucleotide <-> 2-methylacetoacetyl-CoA(4-) + proton + Nicotinamide adenine dinucleotide - reduced  (cytosol)
   Genes: (unknown gene and (ECMP0210173_RS14025 or ECMP0210173_RS22865)) or (ECMP0210173_RS22865 or ECMP0210173_RS14025)

105. Fatty-Acid- Coenzyme A Ligase (Tetradecanoate), EC 6.2.1.3
   ATP + Coenzyme A + tetradecanoate (n-C14:0) -> AMP + Diphosphate + Tetradecanoyl-CoA (n-C14:0CoA)  (cytosol)
   Genes: ECMP0210173_RS18115 or ECMP0210173_RS18120 or ECMP0210173_RS11045 or WP_032194537.1

106. C160 Fatty Acid Activation, EC 6.2.1.3
   ATP + Coenzyme A + Hexadecanoate (n-C16:0) -> AMP + Palmitoyl-CoA (n-C16:0CoA) + Diphosphate  (cytosol)
   Genes: ECMP0210173_RS18115 or ECMP0210173_RS18120 or ECMP0210173_RS11045 or WP_032194537.1

107. Fatty-Acid- Coenzyme A Ligase (Hexadecenoate)
   ATP + Coenzyme A + Hexadecenoate (n-C16:1) <-> AMP + Hexadecenoyl-CoA (n-C16:1CoA) + Diphosphate  (cytosol)
   Genes: ECMP0210173_RS18115 or ECMP0210173_RS18120 or ECMP0210173_RS11045 or WP_032194537.1

108. C180 Fatty Acid Activation, EC 6.2.1.3
   ATP + Coenzyme A + octadecanoate (n-C18:0) -> AMP + Diphosphate + Stearoyl-CoA (n-C18:0CoA)  (cytosol)
   Genes: WP_032194537.1 or ECMP0210173_RS11045 or ECMP0210173_RS18120 or ECMP0210173_RS18115

109. C181 Fatty Acid Activation, EC 6.2.1.3
   ATP + Coenzyme A + octadecenoate (n-C18:1) -> AMP + Octadecenoyl-CoA (n-C18:1CoA) + Diphosphate  (cytosol)
   Genes: ECMP0210173_RS11045 or WP_032194537.1 or ECMP0210173_RS18115 or ECMP0210173_RS18120

110. fatty-acid--CoA ligase (ANTEISO15), EC 6.2.1.3
   ATP + Coenzyme A + Fatty acid (Anteiso-C15:0) <-> fa4coa,Anteiso-C15:0 CoA Anteisopentadecanoyl-CoA + AMP + Diphosphate  (cytosol)
   Genes: ECMP0210173_RS18115 or ECMP0210173_RS18120 or ECMP0210173_RS11045 or WP_032194537.1

111. fatty-acid--CoA ligase (ANTEISO17), EC 6.2.1.3
   ATP + Coenzyme A + Fatty acid (Anteiso-C17:0) <-> fa12coa,Anteiso-C17:0 CoA Anteisoheptadecanoyl-CoA + AMP + Diphosphate  (cytosol)
   Genes: ECMP0210173_RS18115 or ECMP0210173_RS18120 or ECMP0210173_RS11045 or WP_032194537.1

112. fatty-acid--CoA ligase (ISO14), EC 6.2.1.3
   ATP + Coenzyme A + Fatty acid (Iso-C14:0) <-> AMP + fa1coa,Iso-C14:0 CoA Isotetradecanoyl-CoA + Diphosphate  (cytosol)
   Genes: ECMP0210173_RS18120 or ECMP0210173_RS18115 or WP_032194537.1 or ECMP0210173_RS11045

113. fatty-acid--CoA ligase (ISO15), EC 6.2.1.3
   ATP + Coenzyme A + Fatty acid (Iso-C15:0) <-> AMP + fa3coa,Iso-C15:0 CoA Isopentadecanoyl-CoA + Diphosphate  (cytosol)
   Genes: ECMP0210173_RS18115 or ECMP0210173_RS18120 or ECMP0210173_RS11045 or WP_032194537.1

114. fatty-acid--CoA ligase (ISO16), EC 6.2.1.3
   ATP + Coenzyme A + Fatty acid (iso-C16:0) <-> AMP + fa6coa,Iso-C16:0 CoA Isohexadecanoyl-CoA + Diphosphate  (cytosol)
   Genes: ECMP0210173_RS11045 or WP_032194537.1 or ECMP0210173_RS18115 or ECMP0210173_RS18120

115. fatty-acid--CoA ligase (ISO17), EC 6.2.1.3
   ATP + Coenzyme A + Fatty acid (Iso-C17:0) <-> AMP + fa11coa, Iso-C17:0 CoA Isoheptadecanoyl-CoA + Diphosphate  (cytosol)
   Genes: ECMP0210173_RS11045 or WP_032194537.1 or ECMP0210173_RS18115 or ECMP0210173_RS18120

116. 3-hydroxyacyl-CoA dehydrogenase (acetoacetyl-CoA), EC 1.1.1.35
   Acetoacetyl-CoA + proton + Nicotinamide adenine dinucleotide - reduced <-> (S)-3-hydroxybutanoyl-CoA(4-) + Nicotinamide adenine dinucleotide  (cytosol)
   Genes: (unknown gene and (ECMP0210173_RS14025 or ECMP0210173_RS22865)) or (ECMP0210173_RS22865 or ECMP0210173_RS14025)

117. 3-hydroxyacyl-CoA dehydrogenase (3-oxohexanoyl-CoA), EC 1.1.1.35
   3-Oxohexanoyl-CoA + proton + Nicotinamide adenine dinucleotide - reduced <-> (S)-3-Hydroxyhexanoyl-CoA + Nicotinamide adenine dinucleotide  (cytosol)
   Genes: (unknown gene and (ECMP0210173_RS14025 or ECMP0210173_RS22865)) or (ECMP0210173_RS22865 or ECMP0210173_RS14025)

118. 3-hydroxyacyl-CoA dehydrogenase (3-oxooctanoyl-CoA), EC 1.1.1.35
   3-Oxooctanoyl-CoA + proton + Nicotinamide adenine dinucleotide - reduced <-> (S)-3-Hydroxyoctanoyl-CoA + Nicotinamide adenine dinucleotide  (cytosol)
   Genes: (unknown gene and (ECMP0210173_RS22865 or ECMP0210173_RS14025)) or (ECMP0210173_RS14025 or ECMP0210173_RS22865)

119. 3-hydroxyacyl-CoA dehydratase (3-hydroxyoctanoyl-CoA), EC 4.2.1.17
   (S)-3-Hydroxyoctanoyl-CoA <-> Water + trans-Oct-2-enoyl-CoA  (cytosol)
   Genes: ECMP0210173_RS22865 or ECMP0210173_RS14025

120. 3-hydroxyacyl-CoA dehydrogenase (3-oxodecanoyl-CoA), EC 1.1.1.35
   3-Oxodecanoyl-CoA + proton + Nicotinamide adenine dinucleotide - reduced <-> (S)-3-Hydroxydecanoyl-CoA + Nicotinamide adenine dinucleotide  (cytosol)
   Genes: ((ECMP0210173_RS14025 or ECMP0210173_RS22865) and unknown gene) or (ECMP0210173_RS22865 or ECMP0210173_RS14025)

121. 3-hydroxyacyl-CoA dehydratase (3-hydroxydecanoyl-CoA), EC 4.2.1.17
   (S)-3-Hydroxydecanoyl-CoA <-> trans-Dec-2-enoyl-CoA + Water  (cytosol)
   Genes: ECMP0210173_RS14025 or ECMP0210173_RS22865

122. 3-hydroxyacyl-CoA dehydrogenase (3-oxododecanoyl-CoA), EC 1.1.1.35
   3-Oxododecanoyl-CoA + proton + Nicotinamide adenine dinucleotide - reduced <-> (S)-3-Hydroxydodecanoyl-CoA + Nicotinamide adenine dinucleotide  (cytosol)
   Genes: (unknown gene and (ECMP0210173_RS14025 or ECMP0210173_RS22865)) or (ECMP0210173_RS22865 or ECMP0210173_RS14025)

123. 3-hydroxyacyl-CoA dehydratase (3-hydroxydodecanoyl-CoA), EC 4.2.1.17
   (S)-3-Hydroxydodecanoyl-CoA <-> trans-Dodec-2-enoyl-CoA + Water  (cytosol)
   Genes: ECMP0210173_RS14025 or ECMP0210173_RS22865

124. 3-hydroxyacyl-CoA dehydrogenase (3-oxotetradecanoyl-CoA), EC 1.1.1.35
   3-Oxotetradecanoyl-CoA + proton + Nicotinamide adenine dinucleotide - reduced <-> (S)-3-Hydroxytetradecanoyl-CoA + Nicotinamide adenine dinucleotide  (cytosol)
   Genes: ((ECMP0210173_RS22865 or ECMP0210173_RS14025) and unknown gene) or (ECMP0210173_RS22865 or ECMP0210173_RS14025)

125. 3-hydroxyacyl-CoA dehydratase (3-hydroxytetradecanoyl-CoA), EC 4.2.1.17
   (S)-3-Hydroxytetradecanoyl-CoA <-> Water + trans-Tetradec-2-enoyl-CoA  (cytosol)
   Genes: ECMP0210173_RS22865 or ECMP0210173_RS14025

126. 3-hydroxyacyl-CoA dehydrogenase (3-oxohexadecanoyl-CoA), EC 1.1.1.35
   3-oxopalmitoyl-CoA(4-) + proton + Nicotinamide adenine dinucleotide - reduced <-> (S)-3-Hydroxyhexadecanoyl-CoA + Nicotinamide adenine dinucleotide  (cytosol)
   Genes: ((ECMP0210173_RS14025 or ECMP0210173_RS22865) and unknown gene) or (ECMP0210173_RS14025 or ECMP0210173_RS22865)

127. 3-hydroxyacyl-CoA dehydratase (3-hydroxyhexadecanoyl-CoA), EC 4.2.1.17
   (S)-3-Hydroxyhexadecanoyl-CoA <-> Water + trans-Hexadec-2-enoyl-CoA  (cytosol)
   Genes: ECMP0210173_RS14025 or ECMP0210173_RS22865

128. 3-hydroxyadipyl-CoA dehydrogenase (NADH), EC 1.1.1.35
   (3S)-3-Hydroxyadipyl-CoA + Nicotinamide adenine dinucleotide -> proton + Nicotinamide adenine dinucleotide - reduced + 3-Oxoadipyl-CoA  (cytosol)
   Genes: (unknown gene and (ECMP0210173_RS14025 or ECMP0210173_RS22865)) or (ECMP0210173_RS14025 or ECMP0210173_RS22865)

129. Palmitoyl Coenzyme A Hydrolase
   docosanoylcoa + Water <-> Coenzyme A + Behenic acid + proton  (cytosol)
   Genes: ECMP0210173_RS02830 or ECMP0210173_RS13060

130. Palmitoyl Coenzyme A Hydrolase, EC 3.1.2.2
   Water + tetracosanoyl-CoA (n-C24:0CoA) <-> Coenzyme A + proton + lignocerate  (cytosol)
   Genes: ECMP0210173_RS02830 or ECMP0210173_RS13060

131. RE3237
   Water + nervonyl coenzyme A <-> Coenzyme A + proton + nervonate  (cytosol)
   Genes: ECMP0210173_RS13060 or ECMP0210173_RS02830

132. RE3238
   11-cis-eicosenoyl-CoA + Water <-> Eicosenoic acid + Coenzyme A + proton  (cytosol)
   Genes: ECMP0210173_RS02830 or ECMP0210173_RS13060

133. RE3239
   cis-13-docosenoyl-CoA + Water <-> Coenzyme A + docosenoic acid (C22:1) + proton  (cytosol)
   Genes: ECMP0210173_RS13060 or ECMP0210173_RS02830

Genes: ECMP0210173_RS24755, ECMP0210173_RS06755, ECMP0210173_RS06745, ECMP0210173_RS06765, ECMP0210173_RS13930, ECMP0210173_RS07900, ECMP0210173_RS22865, ECMP0210173_RS14025, ECMP0210173_RS24745, ECMP0210173_RS18115, ECMP0210173_RS18120, ECMP0210173_RS11045, WP_032194537.1, ECMP0210173_RS02830, ECMP0210173_RS13060